One subsystem of Diaphorobacter-nitroreducens (paromita98/RECONSTRUCTION-OF-GENOME-SCALE-METABOLIC-MODEL), a genome-scale metabolic model of Diaphorobacter nitroreducens: 8 reactions and 6 genes.

1. ATP:L-aspartate 4-phosphotransferase, EC 2.7.2.4
   ATP + L-Aspartate <=> ADP + 4-Phospho-L-aspartate  (cytosol)
   Genes: NZ_CP016278_1_603804_605039

2. L-Aspartate-4-semialdehyde:NADP+ oxidoreductase (phosphorylating), EC 1.2.1.11
   Phosphate + NADP + L-Aspartate4-semialdehyde <=> H+ + NADPH + 4-Phospho-L-aspartate  (cytosol)
   Genes: NZ_CP016278_1_189354_188239

3. L-Aspartate-4-semialdehyde hydro-lyase (adding pyruvate and cyclizing), EC 4.3.3.7, 4.2.1.52
   Pyruvate + L-Aspartate4-semialdehyde => H2O + H+ + (2S,4S)-4-Hydroxy-2,3,4,5-tetrahydrodipicolinate  (cytosol)
   Genes: NZ_CP016278_1_2234261_2235103

4. 2,3,4,5-Tetrahydrodipicolinate:NAD+ oxidoreductase, EC 1.17.1.8, 1.3.1.26
   H+ + NADH + (2S,4S)-4-Hydroxy-2,3,4,5-tetrahydrodipicolinate => H2O + NAD + tetrahydrodipicolinate  (cytosol)
   Genes: NZ_CP016278_1_3534729_3535520

5. 2,3,4,5-Tetrahydrodipicolinate:NADP+ oxidoreductase, EC 1.17.1.8, 1.3.1.26
   H+ + NADPH + (2S,4S)-4-Hydroxy-2,3,4,5-tetrahydrodipicolinate => H2O + NADP + tetrahydrodipicolinate  (cytosol)
   Genes: NZ_CP016278_1_3534729_3535520

6. LL-2,6-Diaminoheptanedioate 2-epimerase, EC 5.1.1.7
   LL-2,6-Diaminopimelate <=> meso-2,6-Diaminopimelate  (cytosol)
   Genes: NZ_CP016278_1_3801194_3802063

7. meso-2,6-diaminoheptanedioate carboxy-lyase (L-lysine-forming), EC 4.1.1.20
   H+ + meso-2,6-Diaminopimelate => CO2 + L-Lysine  (cytosol)
   Genes: NZ_CP016278_1_2449427_2450677

8. LL-2,6-diaminoheptanedioate:2-oxoglutarate aminotransferase, EC 2.6.1.83
   2-Oxoglutarate + LL-2,6-Diaminopimelate => H2O + H+ + L-Glutamate + tetrahydrodipicolinate  (cytosol)

Genes: NZ_CP016278_1_2449427_2450677, NZ_CP016278_1_603804_605039, NZ_CP016278_1_189354_188239, NZ_CP016278_1_2234261_2235103, NZ_CP016278_1_3801194_3802063, NZ_CP016278_1_3534729_3535520

Subsystem: L-lysine biosynthesis VI